One subsystem of AGORA2 Yersinia enterocolitica IP2222, a genome-scale metabolic model of Yersinia enterocolitica IP2222, version 2.01: 12 reactions and 30 genes.

reaction | equation | compartment | EC | gene rule | PMID
S Propane 1 2 diol dehydratase | (S)-propane-1,2-diol => Water + Propanal | cytosol | 4.2.1.28 | (WP_019080986.1 or YEPO36_RS05915) or (YEPO36_RS05905 or WP_005157693.1) or (WP_019080987.1 or YEPO36_RS05910) | -
3-Hydroxypropionate Dehydrogenase | 3-hydroxypropionate + Nicotinamide adenine dinucleotide <=> proton + 3-oxopropanoate + Nicotinamide adenine dinucleotide - reduced | cytosol | 1.1.1.59 | YEPO36_RS09070 | -
3-Oxopropanoate:NADP+ oxidoreductase (decarboxylating, CoA-acetylating) | Coenzyme A + 3-oxopropanoate + Nicotinamide adenine dinucleotide phosphate <=> proton + Malonyl-CoA + Nicotinamide adenine dinucleotide phosphate - reduced | cytosol | - | WP_019081992.1 or WP_019081568.1 or YEPO36_RS18480 | -
Malonyl CoA pyruvate carboxytransferase | Malonyl-CoA + Pyruvate <=> Acetyl-CoA + Oxaloacetate | cytosol | - | YEPO36_RS00545 or WP_019080055.1 | -
2-Methylcitrate Synthase | Water + Oxaloacetate + Propanoyl-CoA => 2-methylcitrate(3-) + Coenzyme A + proton | cytosol | 2.3.3.5 | YEPO36_RS00015 | -
S 2 Methyl 3 oxopropanoyl CoA pyruvate carboxyltransferase | (S)-methylmalonyl-CoA(5-) + Pyruvate <=> Oxaloacetate + Propanoyl-CoA | cytosol | - | WP_019080055.1 or YEPO36_RS00545 | -
Phosphate acetyltransferase | hydrogenphosphate + Propanoyl-CoA => Coenzyme A + Propanoyl phosphate | cytosol | 2.3.1.8 | YEPO36_RS13130 or WP_019082007.1 | -
Propionate kinase | ADP + Propanoyl phosphate <=> ATP + Propionate | cytosol | 2.7.2.1 | (YEPO36_RS13125 or WP_005171756.1 or YEPO36_RS20420 or WP_019082781.1) or YEPO36_RS05830 | -
Acetate Coenzyme A Ligase (ADP-Forming) | ATP + Coenzyme A + Propionate => ADP + hydrogenphosphate + Propanoyl-CoA | cytosol | 6.2.1.13 | (WP_019080789.1 or YEPO36_RS20710) and unknown gene | -
Acetoacetyl Coenzyme A:Acetate Coa-Transferase | Acetoacetate + ATP + Coenzyme A => Acetoacetyl-CoA + AMP + Diphosphate | cytosol | 6.2.1.16 | unknown gene and (YEPO36_RS17055 or YEPO36_RS09910 or WP_019083204.1) | -
Methylmalonyl-CoA mutase | Succinyl-CoA <=> (R)-methylmalonyl-CoA(5-) | cytosol | 5.4.99.2 | WP_019083028.1 or YEPO36_RS08095 | -
2-Oxobutanoate formate lyase | 2-Oxobutanoate + Coenzyme A => Formate + Propanoyl-CoA | cytosol | 2.3.1.54 | (YEPO36_RS14955 or YEPO36_RS20415 or YEPO36_RS17105) or YEPO36_RS20415 | -

Genes: WP_019080986.1, YEPO36_RS05915, YEPO36_RS05905, WP_005157693.1, WP_019080987.1, YEPO36_RS05910, YEPO36_RS09070, YEPO36_RS17055, YEPO36_RS09910, WP_019083204.1, WP_019080789.1, YEPO36_RS20710, YEPO36_RS00545, WP_019080055.1, YEPO36_RS00015, WP_019083028.1, YEPO36_RS08095, WP_019081992.1, WP_019081568.1, YEPO36_RS18480, YEPO36_RS14955, YEPO36_RS20415, YEPO36_RS17105, YEPO36_RS13125, WP_005171756.1, YEPO36_RS20420, WP_019082781.1, YEPO36_RS05830, YEPO36_RS13130, WP_019082007.1

Subsystem: Propanoate metabolism